Metabolic pathways - Pseudomonas poae (part 1 of 9)
KEGG pathway ppz01100
Organism: Pseudomonas poae (Prokaryotes > Bacteria > other Gammaproteobacteria > Pseudomonas)
The steps and any description are KEGG's general ones. This genome's genes are matched to them by orthology.
Class: Pathway map

## Fatty acid biosynthesis, elongation (module M00083, complete in this genome)
1) Acetyl-[acyl-carrier protein] + Malonyl-[acyl-carrier protein] <=> Acetoacetyl-[acp]. Acetyl-[acyl-carrier protein] + Malonyl-[acyl-carrier protein] <=> Acetoacetyl-[acp] + CO2 + Acyl-carrier protein (R04355, EC 2.3.1.179, 2.3.1.41). Catalysed by 3-oxoacyl-[acyl-carrier-protein] synthase I: H045_05380, H045_22990; 3-oxoacyl-[acyl-carrier-protein] synthase II: H045_14585, H045_22975.
2) Acetoacetyl-[acp] <=> (3R)-3-Hydroxybutanoyl-[acyl-carrier protein]. (3R)-3-Hydroxybutanoyl-[acyl-carrier protein] + NADP+ <=> Acetoacetyl-[acp] + NADPH + H+ (R04533, EC 1.1.1.100). Catalysed by 3-oxoacyl-[acyl-carrier protein] reductase: H045_02315, H045_02320, H045_07900, H045_08855, fabG (H045_10190), fabG (H045_14595), fabG (H045_22980), fabG (H045_23965).
3) (3R)-3-Hydroxybutanoyl-[acyl-carrier protein] <=> But-2-enoyl-[acyl-carrier protein]. (3R)-3-Hydroxybutanoyl-[acyl-carrier protein] <=> But-2-enoyl-[acyl-carrier protein] + H2O (R04428, EC 4.2.1.59). Catalysed by 3-hydroxyacyl-[acyl-carrier protein] dehydratase / trans-2-decenoyl-[acyl-carrier protein] isomerase: H045_05385; 3-hydroxyacyl-[acyl-carrier-protein] dehydratase: fabZ (H045_03215).
4) But-2-enoyl-[acyl-carrier protein] <=> Butyryl-[acp]. Butyryl-[acp] + NAD+ <=> But-2-enoyl-[acyl-carrier protein] + NADH + H+ (R04429, EC 1.3.1.9). Catalysed by enoyl-[acyl-carrier protein] reductase / trans-2-enoyl-CoA reductase (NAD+): H045_04515.
5) Butyryl-[acp] + Malonyl-[acyl-carrier protein] <=> 3-Oxohexanoyl-[acp]. Butyryl-[acp] + Malonyl-[acyl-carrier protein] <=> 3-Oxohexanoyl-[acp] + CO2 + Acyl-carrier protein (R04952, EC 2.3.1.179, 2.3.1.41). Catalysed by 3-oxoacyl-[acyl-carrier-protein] synthase I: H045_05380, H045_22990; 3-oxoacyl-[acyl-carrier-protein] synthase II: H045_14585, H045_22975.
6) 3-Oxohexanoyl-[acp] <=> (3R)-3-Hydroxyhexanoyl-[acyl-carrier protein]. (3R)-3-Hydroxyhexanoyl-[acyl-carrier protein] + NADP+ <=> 3-Oxohexanoyl-[acp] + NADPH + H+ (R04953, EC 1.1.1.100). Catalysed by 3-oxoacyl-[acyl-carrier protein] reductase: H045_02315, H045_02320, H045_07900, H045_08855, fabG.
7) (3R)-3-Hydroxyhexanoyl-[acyl-carrier protein] <=> trans-Hex-2-enoyl-[acp]. (3R)-3-Hydroxyhexanoyl-[acyl-carrier protein] <=> trans-Hex-2-enoyl-[acp] + H2O (R04954, EC 4.2.1.59). Catalysed by 3-hydroxyacyl-[acyl-carrier protein] dehydratase / trans-2-decenoyl-[acyl-carrier protein] isomerase: H045_05385; 3-hydroxyacyl-[acyl-carrier-protein] dehydratase: fabZ.
8) trans-Hex-2-enoyl-[acp] <=> Hexanoyl-[acp]. Hexanoyl-[acp] + NAD+ <=> trans-Hex-2-enoyl-[acp] + NADH + H+ (R04955, EC 1.3.1.9). Catalysed by enoyl-[acyl-carrier protein] reductase / trans-2-enoyl-CoA reductase (NAD+): H045_04515.
9) Hexanoyl-[acp] + Malonyl-[acyl-carrier protein] <=> 3-Oxooctanoyl-[acp]. Hexanoyl-[acp] + Malonyl-[acyl-carrier protein] <=> 3-Oxooctanoyl-[acp] + CO2 + Acyl-carrier protein (R04957, EC 2.3.1.179, 2.3.1.41). Catalysed by 3-oxoacyl-[acyl-carrier-protein] synthase I: H045_05380, H045_22990; 3-oxoacyl-[acyl-carrier-protein] synthase II: H045_14585, H045_22975.
10) 3-Oxooctanoyl-[acp] <=> (3R)-3-Hydroxyoctanoyl-[acyl-carrier protein]. (3R)-3-Hydroxyoctanoyl-[acyl-carrier protein] + NADP+ <=> 3-Oxooctanoyl-[acp] + NADPH + H+ (R04536, EC 1.1.1.100). Catalysed by 3-oxoacyl-[acyl-carrier protein] reductase: H045_02315, H045_02320, H045_07900, H045_08855, fabG.
11) (3R)-3-Hydroxyoctanoyl-[acyl-carrier protein] <=> trans-Oct-2-enoyl-[acp]. (3R)-3-Hydroxyoctanoyl-[acyl-carrier protein] <=> trans-Oct-2-enoyl-[acp] + H2O (R04537, EC 4.2.1.59). Catalysed by 3-hydroxyacyl-[acyl-carrier protein] dehydratase / trans-2-decenoyl-[acyl-carrier protein] isomerase: H045_05385; 3-hydroxyacyl-[acyl-carrier-protein] dehydratase: fabZ.
12) trans-Oct-2-enoyl-[acp] <=> Octanoyl-[acp]. Octanoyl-[acp] + NAD+ <=> trans-Oct-2-enoyl-[acp] + NADH + H+ (R04958, EC 1.3.1.9). Catalysed by enoyl-[acyl-carrier protein] reductase / trans-2-enoyl-CoA reductase (NAD+): H045_04515.
13) Octanoyl-[acp] + Malonyl-[acyl-carrier protein] <=> 3-Oxodecanoyl-[acp]. Octanoyl-[acp] + Malonyl-[acyl-carrier protein] <=> 3-Oxodecanoyl-[acp] + CO2 + Acyl-carrier protein (R04960, EC 2.3.1.179, 2.3.1.41). Catalysed by 3-oxoacyl-[acyl-carrier-protein] synthase I: H045_05380, H045_22990; 3-oxoacyl-[acyl-carrier-protein] synthase II: H045_14585, H045_22975.
14) 3-Oxodecanoyl-[acp] <=> (3R)-3-Hydroxydecanoyl-[acyl-carrier protein]. (3R)-3-Hydroxydecanoyl-[acyl-carrier protein] + NADP+ <=> 3-Oxodecanoyl-[acp] + NADPH (R04534, EC 1.1.1.100). Catalysed by 3-oxoacyl-[acyl-carrier protein] reductase: H045_02315, H045_02320, H045_07900, H045_08855, fabG.
15) (3R)-3-Hydroxydecanoyl-[acyl-carrier protein] <=> trans-Dec-2-enoyl-[acp]. (3R)-3-Hydroxydecanoyl-[acyl-carrier protein] <=> trans-Dec-2-enoyl-[acp] + H2O (R04535, EC 4.2.1.59). Catalysed by 3-hydroxyacyl-[acyl-carrier protein] dehydratase / trans-2-decenoyl-[acyl-carrier protein] isomerase: H045_05385; 3-hydroxyacyl-[acyl-carrier-protein] dehydratase: fabZ.
16) trans-Dec-2-enoyl-[acp] <=> Decanoyl-[acp]. Decanoyl-[acp] + NAD+ <=> trans-Dec-2-enoyl-[acp] + NADH + H+ (R04961, EC 1.3.1.9). Catalysed by enoyl-[acyl-carrier protein] reductase / trans-2-enoyl-CoA reductase (NAD+): H045_04515.
17) Decanoyl-[acp] + Malonyl-[acyl-carrier protein] <=> 3-Oxododecanoyl-[acp]. Decanoyl-[acp] + Malonyl-[acyl-carrier protein] <=> 3-Oxododecanoyl-[acp] + CO2 + Acyl-carrier protein (R04963, EC 2.3.1.179, 2.3.1.41). Catalysed by 3-oxoacyl-[acyl-carrier-protein] synthase I: H045_05380, H045_22990; 3-oxoacyl-[acyl-carrier-protein] synthase II: H045_14585, H045_22975.
18) 3-Oxododecanoyl-[acp] <=> (3R)-3-Hydroxydodecanoyl-[acyl-carrier protein]. (3R)-3-Hydroxydodecanoyl-[acyl-carrier protein] + NADP+ <=> 3-Oxododecanoyl-[acp] + NADPH + H+ (R04964, EC 1.1.1.100). Catalysed by 3-oxoacyl-[acyl-carrier protein] reductase: H045_02315, H045_02320, H045_07900, H045_08855, fabG.
19) (3R)-3-Hydroxydodecanoyl-[acyl-carrier protein] <=> trans-Dodec-2-enoyl-[acp]. (3R)-3-Hydroxydodecanoyl-[acyl-carrier protein] <=> trans-Dodec-2-enoyl-[acp] + H2O (R04965, EC 4.2.1.59). Catalysed by 3-hydroxyacyl-[acyl-carrier protein] dehydratase / trans-2-decenoyl-[acyl-carrier protein] isomerase: H045_05385; 3-hydroxyacyl-[acyl-carrier-protein] dehydratase: fabZ.
20) trans-Dodec-2-enoyl-[acp] <=> Dodecanoyl-[acyl-carrier protein]. Dodecanoyl-[acyl-carrier protein] + NAD+ <=> trans-Dodec-2-enoyl-[acp] + NADH + H+ (R04724, EC 1.3.1.9). Catalysed by enoyl-[acyl-carrier protein] reductase / trans-2-enoyl-CoA reductase (NAD+): H045_04515.
21) Dodecanoyl-[acyl-carrier protein] + Malonyl-[acyl-carrier protein] <=> 3-Oxotetradecanoyl-[acp]. Dodecanoyl-[acyl-carrier protein] + Malonyl-[acyl-carrier protein] <=> 3-Oxotetradecanoyl-[acp] + CO2 + Acyl-carrier protein (R04726, EC 2.3.1.179, 2.3.1.41). Catalysed by 3-oxoacyl-[acyl-carrier-protein] synthase I: H045_05380, H045_22990; 3-oxoacyl-[acyl-carrier-protein] synthase II: H045_14585, H045_22975.
22) 3-Oxotetradecanoyl-[acp] <=> (3R)-3-Hydroxytetradecanoyl-[acyl-carrier protein]. (3R)-3-Hydroxytetradecanoyl-[acyl-carrier protein] + NADP+ <=> 3-Oxotetradecanoyl-[acp] + NADPH + H+ (R04566, EC 1.1.1.100). Catalysed by 3-oxoacyl-[acyl-carrier protein] reductase: H045_02315, H045_02320, H045_07900, H045_08855, fabG.
23) (3R)-3-Hydroxytetradecanoyl-[acyl-carrier protein] <=> trans-Tetradec-2-enoyl-[acp]. (3R)-3-Hydroxytetradecanoyl-[acyl-carrier protein] <=> trans-Tetradec-2-enoyl-[acp] + H2O (R04568, EC 4.2.1.59). Catalysed by 3-hydroxyacyl-[acyl-carrier protein] dehydratase / trans-2-decenoyl-[acyl-carrier protein] isomerase: H045_05385; 3-hydroxyacyl-[acyl-carrier-protein] dehydratase: fabZ.
24) trans-Tetradec-2-enoyl-[acp] <=> Tetradecanoyl-[acp]. Tetradecanoyl-[acp] + NAD+ <=> trans-Tetradec-2-enoyl-[acp] + NADH + H+ (R04966, EC 1.3.1.9). Catalysed by enoyl-[acyl-carrier protein] reductase / trans-2-enoyl-CoA reductase (NAD+): H045_04515.
25) Tetradecanoyl-[acp] + Malonyl-[acyl-carrier protein] <=> 3-Oxohexadecanoyl-[acp]. Tetradecanoyl-[acp] + Malonyl-[acyl-carrier protein] <=> 3-Oxohexadecanoyl-[acp] + CO2 + Acyl-carrier protein (R04968, EC 2.3.1.179, 2.3.1.41). Catalysed by 3-oxoacyl-[acyl-carrier-protein] synthase I: H045_05380, H045_22990; 3-oxoacyl-[acyl-carrier-protein] synthase II: H045_14585, H045_22975.
26) 3-Oxohexadecanoyl-[acp] <=> (3R)-3-Hydroxypalmitoyl-[acyl-carrier protein]. (3R)-3-Hydroxypalmitoyl-[acyl-carrier protein] + NADP+ <=> 3-Oxohexadecanoyl-[acp] + NADPH + H+ (R04543, EC 1.1.1.100). Catalysed by 3-oxoacyl-[acyl-carrier protein] reductase: H045_02315, H045_02320, H045_07900, H045_08855, fabG.
27) (3R)-3-Hydroxypalmitoyl-[acyl-carrier protein] <=> trans-Hexadec-2-enoyl-[acp]. (3R)-3-Hydroxypalmitoyl-[acyl-carrier protein] <=> trans-Hexadec-2-enoyl-[acp] + H2O (R04544, EC 4.2.1.59). Catalysed by 3-hydroxyacyl-[acyl-carrier protein] dehydratase / trans-2-decenoyl-[acyl-carrier protein] isomerase: H045_05385; 3-hydroxyacyl-[acyl-carrier-protein] dehydratase: fabZ.
28) trans-Hexadec-2-enoyl-[acp] <=> Hexadecanoyl-[acp]. Hexadecanoyl-[acp] + NAD+ <=> trans-Hexadec-2-enoyl-[acp] + NADH + H+ (R04969, EC 1.3.1.9). Catalysed by enoyl-[acyl-carrier protein] reductase / trans-2-enoyl-CoA reductase (NAD+): H045_04515.

## beta-Oxidation (module M00087, complete in this genome)
1) Palmitoyl-CoA <=> trans-Hexadec-2-enoyl-CoA. Palmitoyl-CoA + FAD <=> trans-Hexadec-2-enoyl-CoA + FADH2 (R01279, EC 1.3.8.7, 1.3.99.-). Catalysed by acyl-CoA dehydrogenase: H045_11545; acyl-CoA dehydrogenase: fadE (H045_05540), H045_10195.
2) trans-Hexadec-2-enoyl-CoA <=> (S)-3-Hydroxyhexadecanoyl-CoA. (S)-3-Hydroxyhexadecanoyl-CoA <=> trans-Hexadec-2-enoyl-CoA + H2O (R04738, EC 4.2.1.17). Catalysed by enoyl-CoA hydratase: H045_08655; 3-hydroxyacyl-CoA dehydrogenase / enoyl-CoA hydratase / 3-hydroxybutyryl-CoA epimerase / enoyl-CoA isomerase: fadB (H045_04280).
3) (S)-3-Hydroxyhexadecanoyl-CoA <=> 3-Oxopalmitoyl-CoA. (S)-3-Hydroxyhexadecanoyl-CoA + NAD+ <=> 3-Oxopalmitoyl-CoA + NADH + H+ (R04737, EC 1.1.1.35). Catalysed by 3-hydroxyacyl-CoA dehydrogenase / enoyl-CoA hydratase / 3-hydroxybutyryl-CoA epimerase / enoyl-CoA isomerase: fadB.
4) 3-Oxopalmitoyl-CoA <=> Tetradecanoyl-CoA + Acetyl-CoA. Tetradecanoyl-CoA + Acetyl-CoA <=> CoA + 3-Oxopalmitoyl-CoA (R03991, EC 2.3.1.16). Catalysed by acetyl-CoA acyltransferase: fadA (H045_04285), H045_12580.
5) Tetradecanoyl-CoA <=> trans-Tetradec-2-enoyl-CoA. Tetradecanoyl-CoA + FAD <=> trans-Tetradec-2-enoyl-CoA + FADH2 (R03990, EC 1.3.8.7, 1.3.99.-). Catalysed by acyl-CoA dehydrogenase: H045_11545; acyl-CoA dehydrogenase: fadE, H045_10195.
6) trans-Tetradec-2-enoyl-CoA <=> (S)-3-Hydroxytetradecanoyl-CoA. (S)-3-Hydroxytetradecanoyl-CoA <=> trans-Tetradec-2-enoyl-CoA + H2O (R04740, EC 4.2.1.17). Catalysed by enoyl-CoA hydratase: H045_08655; 3-hydroxyacyl-CoA dehydrogenase / enoyl-CoA hydratase / 3-hydroxybutyryl-CoA epimerase / enoyl-CoA isomerase: fadB.
7) (S)-3-Hydroxytetradecanoyl-CoA <=> 3-Oxotetradecanoyl-CoA. (S)-3-Hydroxytetradecanoyl-CoA + NAD+ <=> 3-Oxotetradecanoyl-CoA + NADH (R04739, EC 1.1.1.35). Catalysed by 3-hydroxyacyl-CoA dehydrogenase / enoyl-CoA hydratase / 3-hydroxybutyryl-CoA epimerase / enoyl-CoA isomerase: fadB.
8) 3-Oxotetradecanoyl-CoA <=> Lauroyl-CoA + Acetyl-CoA. Lauroyl-CoA + Acetyl-CoA <=> CoA + 3-Oxotetradecanoyl-CoA (R03858, EC 2.3.1.16). Catalysed by acetyl-CoA acyltransferase: fadA, H045_12580.
9) Lauroyl-CoA <=> 2-trans-Dodecenoyl-CoA. Lauroyl-CoA + FAD <=> 2-trans-Dodecenoyl-CoA + FADH2 (R03857, EC 1.3.8.7, 1.3.99.-). Catalysed by acyl-CoA dehydrogenase: H045_11545; acyl-CoA dehydrogenase: fadE, H045_10195.
10) 2-trans-Dodecenoyl-CoA <=> (S)-3-Hydroxydodecanoyl-CoA. (S)-3-Hydroxydodecanoyl-CoA <=> 2-trans-Dodecenoyl-CoA + H2O (R04170, EC 4.2.1.17). Catalysed by enoyl-CoA hydratase: H045_08655; 3-hydroxyacyl-CoA dehydrogenase / enoyl-CoA hydratase / 3-hydroxybutyryl-CoA epimerase / enoyl-CoA isomerase: fadB.
11) (S)-3-Hydroxydodecanoyl-CoA <=> 3-Oxododecanoyl-CoA. (S)-3-Hydroxydodecanoyl-CoA + NAD+ <=> 3-Oxododecanoyl-CoA + NADH + H+ (R04741, EC 1.1.1.35). Catalysed by 3-hydroxyacyl-CoA dehydrogenase / enoyl-CoA hydratase / 3-hydroxybutyryl-CoA epimerase / enoyl-CoA isomerase: fadB.
12) 3-Oxododecanoyl-CoA <=> Decanoyl-CoA + Acetyl-CoA. Decanoyl-CoA + Acetyl-CoA <=> CoA + 3-Oxododecanoyl-CoA (R04742, EC 2.3.1.16). Catalysed by acetyl-CoA acyltransferase: fadA, H045_12580.
13) Decanoyl-CoA <=> trans-Dec-2-enoyl-CoA. Decanoyl-CoA + FAD <=> trans-Dec-2-enoyl-CoA + FADH2 (R04754, EC 1.3.8.7, 1.3.99.-). Catalysed by acyl-CoA dehydrogenase: H045_11545; acyl-CoA dehydrogenase: fadE, H045_10195.
14) trans-Dec-2-enoyl-CoA <=> (S)-Hydroxydecanoyl-CoA. (S)-Hydroxydecanoyl-CoA <=> trans-Dec-2-enoyl-CoA + H2O (R04744, EC 4.2.1.17). Catalysed by enoyl-CoA hydratase: H045_08655; 3-hydroxyacyl-CoA dehydrogenase / enoyl-CoA hydratase / 3-hydroxybutyryl-CoA epimerase / enoyl-CoA isomerase: fadB.
15) (S)-Hydroxydecanoyl-CoA <=> 3-Oxodecanoyl-CoA. Reaction R04743. No gene is listed for this step.
16) 3-Oxodecanoyl-CoA <=> Octanoyl-CoA + Acetyl-CoA. Octanoyl-CoA + Acetyl-CoA <=> CoA + 3-Oxodecanoyl-CoA (R03778, EC 2.3.1.16). Catalysed by acetyl-CoA acyltransferase: fadA, H045_12580.
17) Octanoyl-CoA <=> trans-Oct-2-enoyl-CoA. Octanoyl-CoA + FAD <=> trans-Oct-2-enoyl-CoA + FADH2 (R03777, EC 1.3.8.7, 1.3.99.-). Catalysed by acyl-CoA dehydrogenase: H045_11545; acyl-CoA dehydrogenase: fadE, H045_10195.
18) trans-Oct-2-enoyl-CoA <=> (S)-3-Hydroxyoctanoyl-CoA. (S)-3-Hydroxyoctanoyl-CoA <=> trans-Oct-2-enoyl-CoA + H2O (R04746, EC 4.2.1.17). Catalysed by enoyl-CoA hydratase: H045_08655; 3-hydroxyacyl-CoA dehydrogenase / enoyl-CoA hydratase / 3-hydroxybutyryl-CoA epimerase / enoyl-CoA isomerase: fadB.
19) (S)-3-Hydroxyoctanoyl-CoA <=> 3-Oxooctanoyl-CoA. (S)-3-Hydroxyoctanoyl-CoA + NAD+ <=> 3-Oxooctanoyl-CoA + NADH + H+ (R04745, EC 1.1.1.35). Catalysed by 3-hydroxyacyl-CoA dehydrogenase / enoyl-CoA hydratase / 3-hydroxybutyryl-CoA epimerase / enoyl-CoA isomerase: fadB.
20) 3-Oxooctanoyl-CoA <=> Hexanoyl-CoA + Acetyl-CoA. Hexanoyl-CoA + Acetyl-CoA <=> CoA + 3-Oxooctanoyl-CoA (R04747, EC 2.3.1.16). Catalysed by acetyl-CoA acyltransferase: fadA, H045_12580.
21) Hexanoyl-CoA <=> trans-Hex-2-enoyl-CoA. Hexanoyl-CoA + FAD <=> trans-Hex-2-enoyl-CoA + FADH2 (R04751, EC 1.3.8.1, 1.3.8.7, 1.3.99.-). Catalysed by butyryl-CoA dehydrogenase: H045_08650; acyl-CoA dehydrogenase: H045_11545; acyl-CoA dehydrogenase: fadE, H045_10195.
22) trans-Hex-2-enoyl-CoA <=> (S)-Hydroxyhexanoyl-CoA. (S)-Hydroxyhexanoyl-CoA <=> trans-Hex-2-enoyl-CoA + H2O (R04749, EC 4.2.1.17). Catalysed by enoyl-CoA hydratase: H045_08655; 3-hydroxyacyl-CoA dehydrogenase / enoyl-CoA hydratase / 3-hydroxybutyryl-CoA epimerase / enoyl-CoA isomerase: fadB.
23) (S)-Hydroxyhexanoyl-CoA <=> 3-Oxohexanoyl-CoA. (S)-Hydroxyhexanoyl-CoA + NAD+ <=> 3-Oxohexanoyl-CoA + NADH + H+ (R04748, EC 1.1.1.35). Catalysed by 3-hydroxyacyl-CoA dehydrogenase / enoyl-CoA hydratase / 3-hydroxybutyryl-CoA epimerase / enoyl-CoA isomerase: fadB.
24) 3-Oxohexanoyl-CoA <=> Butanoyl-CoA + Acetyl-CoA. Acetyl-CoA + Butanoyl-CoA <=> CoA + 3-Oxohexanoyl-CoA (R01177, EC 2.3.1.16, 2.3.1.9). Catalysed by acetyl-CoA C-acetyltransferase: H045_06265, H045_08645, H045_10180, H045_23970; acetyl-CoA acyltransferase: fadA, H045_12580.
25) Butanoyl-CoA <=> Crotonoyl-CoA. Butanoyl-CoA + FAD <=> FADH2 + Crotonoyl-CoA (R01175, EC 1.3.8.1, 1.3.8.7, 1.3.99.-). Catalysed by butyryl-CoA dehydrogenase: H045_08650; acyl-CoA dehydrogenase: H045_11545; acyl-CoA dehydrogenase: fadE, H045_10195.
26) Crotonoyl-CoA <=> (S)-3-Hydroxybutanoyl-CoA. (S)-3-Hydroxybutanoyl-CoA <=> Crotonoyl-CoA + H2O (R03026, EC 4.2.1.17). Catalysed by enoyl-CoA hydratase: H045_08655; 3-hydroxyacyl-CoA dehydrogenase / enoyl-CoA hydratase / 3-hydroxybutyryl-CoA epimerase / enoyl-CoA isomerase: fadB.
27) (S)-3-Hydroxybutanoyl-CoA <=> Acetoacetyl-CoA. (S)-3-Hydroxybutanoyl-CoA + NAD+ <=> Acetoacetyl-CoA + NADH + H+ (R01975, EC 1.1.1.35). Catalysed by 3-hydroxyacyl-CoA dehydrogenase / enoyl-CoA hydratase / 3-hydroxybutyryl-CoA epimerase / enoyl-CoA isomerase: fadB.
28) Acetoacetyl-CoA <=> Acetyl-CoA. 2 Acetyl-CoA <=> CoA + Acetoacetyl-CoA (R00238, EC 2.3.1.16, 2.3.1.9). Catalysed by acetyl-CoA C-acetyltransferase: H045_06265, H045_08645, H045_10180, H045_23970; acetyl-CoA acyltransferase: fadA, H045_12580.

## Citrate cycle (TCA cycle, Krebs cycle) (module M00009, complete in this genome)
1) Acetyl-CoA + Oxaloacetate <=> Citrate. Citrate + CoA <=> Acetyl-CoA + H2O + Oxaloacetate (R00351, EC 2.3.3.1, 2.3.3.5). Catalysed by citrate synthase: gltA (H045_05290); 2-methylcitrate synthase: H045_14050.
2) Citrate <=> Isocitrate. Citrate <=> cis-Aconitate + H2O (R01325, EC 4.2.1.3). Catalysed by aconitate hydratase 2 / 2-methylisocitrate dehydratase: H045_09545; aconitate hydratase A / 2-methylisocitrate dehydratase: acnA (H045_04225). Then: Isocitrate <=> cis-Aconitate + H2O (R01900, EC 4.2.1.3). Catalysed by aconitate hydratase 2 / 2-methylisocitrate dehydratase: H045_09545; aconitate hydratase A / 2-methylisocitrate dehydratase: acnA. Alternatively: Citrate <=> Isocitrate (R01324, EC 4.2.1.3). Catalysed by aconitate hydratase 2 / 2-methylisocitrate dehydratase: H045_09545; aconitate hydratase A / 2-methylisocitrate dehydratase: acnA.
3) Isocitrate <=> 2-Oxoglutarate. Isocitrate + NADP+ <=> Oxalosuccinate + NADPH + H+ (R01899, EC 1.1.1.42). Catalysed by isocitrate dehydrogenase: H045_11230, H045_11235. Then: Oxalosuccinate <=> 2-Oxoglutarate + CO2 (R00268, EC 1.1.1.42). Catalysed by isocitrate dehydrogenase: H045_11230, H045_11235. Alternatively: Isocitrate + NADP+ <=> 2-Oxoglutarate + CO2 + NADPH + H+ (R00267, EC 1.1.1.42). Catalysed by isocitrate dehydrogenase: H045_11230, H045_11235.
4) 2-Oxoglutarate + Enzyme N6-(lipoyl)lysine => [Dihydrolipoyllysine-residue succinyltransferase] S-succinyldihydrolipoyllysine. 2-Oxoglutarate + Thiamin diphosphate <=> 3-Carboxy-1-hydroxypropyl-ThPP + CO2 (R00621, EC 1.2.4.2). Catalysed by 2-oxoglutarate dehydrogenase E1 component: sucA (H045_05315). Then: 3-Carboxy-1-hydroxypropyl-ThPP + Enzyme N6-(lipoyl)lysine <=> [Dihydrolipoyllysine-residue succinyltransferase] S-succinyldihydrolipoyllysine + Thiamin diphosphate (R03316, EC 1.2.4.2). Catalysed by 2-oxoglutarate dehydrogenase E1 component: sucA. Alternatively: 2-Oxoglutarate + Enzyme N6-(lipoyl)lysine <=> [Dihydrolipoyllysine-residue succinyltransferase] S-succinyldihydrolipoyllysine + CO2 (R01700, EC 1.2.4.2). Catalysed by 2-oxoglutarate dehydrogenase E1 component: sucA.
5) [Dihydrolipoyllysine-residue succinyltransferase] S-succinyldihydrolipoyllysine => Succinyl-CoA + Enzyme N6-(dihydrolipoyl)lysine. Succinyl-CoA + Enzyme N6-(dihydrolipoyl)lysine <=> CoA + [Dihydrolipoyllysine-residue succinyltransferase] S-succinyldihydrolipoyllysine (R02570, EC 2.3.1.61). Catalysed by 2-oxoglutarate dehydrogenase E2 component (dihydrolipoamide succinyltransferase): H045_05320.
6) Enzyme N6-(dihydrolipoyl)lysine <=> Enzyme N6-(lipoyl)lysine. Enzyme N6-(dihydrolipoyl)lysine + NAD+ <=> Enzyme N6-(lipoyl)lysine + NADH + H+ (R07618, EC 1.8.1.4). Catalysed by dihydrolipoyl dehydrogenase: H045_05325, H045_11890.
7) Succinyl-CoA <=> Succinate. ATP + Succinate + CoA <=> ADP + Orthophosphate + Succinyl-CoA (R00405, EC 6.2.1.5). Catalysed by succinyl-CoA synthetase alpha subunit: H045_05335; succinyl-CoA synthetase beta subunit: sucC (H045_05330). Alternatively: Succinyl-CoA + Acetate <=> Acetyl-CoA + Succinate (R10343, EC 2.8.3.18). Catalysed by succinyl-CoA:acetate CoA-transferase: H045_21590.
8) Succinate <=> Fumarate. Quinone + Succinate <=> Hydroquinone + Fumarate (R02164, EC 1.3.5.1). Catalysed by succinate dehydrogenase flavoprotein subunit: sdhA (H045_05305); succinate dehydrogenase iron-sulfur subunit: sdhB (H045_05310); succinate dehydrogenase cytochrome b subunit: H045_05295; succinate dehydrogenase membrane anchor subunit: H045_05300.
9) Fumarate <=> (S)-Malate. (S)-Malate <=> Fumarate + H2O (R01082, EC 4.2.1.2). Catalysed by fumarate hydratase, class I: H045_15630; fumarate hydratase, class II: fumC (H045_01140), H045_12570.
10) (S)-Malate <=> Oxaloacetate. (S)-Malate + Quinone <=> Oxaloacetate + Hydroquinone (R00361, EC 1.1.5.4). Catalysed by malate dehydrogenase (quinone): H045_01285, H045_04470.

## Tetrahydrofolate biosynthesis, GTP => THF (module M00126, complete in this genome)
1) GTP <=> Formamidopyrimidine nucleoside triphosphate. GTP + H2O <=> Formamidopyrimidine nucleoside triphosphate (R00428, EC 3.5.4.16). Catalysed by GTP cyclohydrolase IA: folE (H045_12715), H045_16470; GTP cyclohydrolase IB: H045_20810.
2) Formamidopyrimidine nucleoside triphosphate <=> 2,5-Diaminopyrimidine nucleoside triphosphate. Formamidopyrimidine nucleoside triphosphate + H2O <=> 2,5-Diaminopyrimidine nucleoside triphosphate + Formate (R05046, EC 3.5.4.16). Catalysed by GTP cyclohydrolase IA: folE, H045_16470; GTP cyclohydrolase IB: H045_20810.
3) 2,5-Diaminopyrimidine nucleoside triphosphate <=> 2,5-Diamino-6-(5'-triphosphoryl-3',4'-trihydroxy-2'-oxopentyl)-amino-4-oxopyrimidine (R05048, EC 3.5.4.16). Catalysed by GTP cyclohydrolase IA: folE, H045_16470; GTP cyclohydrolase IB: H045_20810.
4) 2,5-Diamino-6-(5'-triphosphoryl-3',4'-trihydroxy-2'-oxopentyl)-amino-4-oxopyrimidine <=> 7,8-Dihydroneopterin 3'-triphosphate. 7,8-Dihydroneopterin 3'-triphosphate + H2O <=> 2,5-Diamino-6-(5'-triphosphoryl-3',4'-trihydroxy-2'-oxopentyl)-amino-4-oxopyrimidine (R04639, EC 3.5.4.16). Catalysed by GTP cyclohydrolase IA: folE, H045_16470; GTP cyclohydrolase IB: H045_20810.
5) 7,8-Dihydroneopterin 3'-triphosphate <=> Dihydroneopterin phosphate. Reaction R04638. No gene is listed for this step.
6) Dihydroneopterin phosphate <=> 7,8-Dihydroneopterin. Reaction R04621. No gene is listed for this step.
  Alternative to steps 5-6: 7,8-Dihydroneopterin 3'-triphosphate <=> 7,8-Dihydroneopterin. 7,8-Dihydroneopterin 3'-triphosphate + 3 H2O <=> 7,8-Dihydroneopterin + 3 Orthophosphate (R04620, EC 3.1.3.1). Catalysed by alkaline phosphatase D: H045_00850, H045_05530.
7) 7,8-Dihydroneopterin <=> 6-(Hydroxymethyl)-7,8-dihydropterin. 7,8-Dihydroneopterin <=> Glycolaldehyde + 6-(Hydroxymethyl)-7,8-dihydropterin (R03504, EC 4.1.2.25). Catalysed by 7,8-dihydroneopterin aldolase/epimerase/oxygenase: H045_18320.
8) 6-(Hydroxymethyl)-7,8-dihydropterin <=> 6-Hydroxymethyl-7,8-dihydropterin diphosphate. ATP + 6-(Hydroxymethyl)-7,8-dihydropterin <=> AMP + 6-Hydroxymethyl-7,8-dihydropterin diphosphate (R03503, EC 2.7.6.3). Catalysed by 2-amino-4-hydroxy-6-hydroxymethyldihydropteridine diphosphokinase: H045_16765, H045_18315.
9) From the product of step 7: 6-(Hydroxymethyl)-7,8-dihydropterin <=> Dihydropteroate. 6-(Hydroxymethyl)-7,8-dihydropterin + 4-Aminobenzoate <=> Dihydropteroate + H2O (R03066, EC 2.5.1.15). Catalysed by dihydropteroate synthase: H045_16850.
10) From the product of step 8: 6-Hydroxymethyl-7,8-dihydropterin diphosphate <=> Dihydropteroate. 6-Hydroxymethyl-7,8-dihydropterin diphosphate + 4-Aminobenzoate <=> Diphosphate + Dihydropteroate (R03067, EC 2.5.1.15). Catalysed by dihydropteroate synthase: H045_16850.
11) Dihydropteroate <=> Dihydrofolate. ATP + Dihydropteroate + L-Glutamate <=> ADP + Orthophosphate + Dihydrofolate (R02237, EC 6.3.2.12, 6.3.2.17). Catalysed by dihydrofolate synthase / folylpolyglutamate synthase: H045_12165.
12) Dihydrofolate <=> Tetrahydrofolate. Tetrahydrofolate + NAD+ <=> Dihydrofolate + NADH + H+ (R00936, EC 1.5.1.3). Catalysed by dihydrofolate reductase: H045_19415; dihydromonapterin reductase / dihydrofolate reductase: H045_16465. Alternatively: Tetrahydrofolate + NADP+ <=> Dihydrofolate + NADPH + H+ (R00939, EC 1.5.1.3). Catalysed by dihydrofolate reductase: H045_19415; dihydromonapterin reductase / dihydrofolate reductase: H045_16465.

## De novo purine biosynthesis, PRPP + glutamine => IMP (module M00048, complete in this genome)
1) 5-Phospho-alpha-D-ribose 1-diphosphate + L-Glutamine <=> 5-Phosphoribosylamine. 5-Phosphoribosylamine + Diphosphate + L-Glutamate <=> L-Glutamine + 5-Phospho-alpha-D-ribose 1-diphosphate + H2O (R01072, EC 2.4.2.14). Catalysed by amidophosphoribosyltransferase: H045_12150.
2) 5-Phosphoribosylamine <=> 5'-Phosphoribosylglycinamide. ATP + 5-Phosphoribosylamine + Glycine <=> ADP + Orthophosphate + 5'-Phosphoribosylglycinamide (R04144, EC 6.3.4.13). Catalysed by phosphoribosylamine---glycine ligase: H045_23840.
3) 5'-Phosphoribosylglycinamide <=> 5'-Phosphoribosyl-N-formylglycinamide. 10-Formyltetrahydrofolate + 5'-Phosphoribosylglycinamide <=> Tetrahydrofolate + 5'-Phosphoribosyl-N-formylglycinamide (R04325, EC 2.1.2.2). Catalysed by phosphoribosylglycinamide formyltransferase 1: purN (H045_13415). Alternatively: Formate + ATP + 5'-Phosphoribosylglycinamide <=> ADP + Orthophosphate + 5'-Phosphoribosyl-N-formylglycinamide (R06974, EC 6.3.1.21). Catalysed by phosphoribosylglycinamide formyltransferase 2: purT (H045_15915).
4) 5'-Phosphoribosyl-N-formylglycinamide <=> 2-(Formamido)-N1-(5'-phosphoribosyl)acetamidine. ATP + 5'-Phosphoribosyl-N-formylglycinamide + L-Glutamine + H2O <=> ADP + Orthophosphate + 2-(Formamido)-N1-(5'-phosphoribosyl)acetamidine + L-Glutamate (R04463, EC 6.3.5.3). Catalysed by phosphoribosylformylglycinamidine synthase: H045_15985.
5) 2-(Formamido)-N1-(5'-phosphoribosyl)acetamidine <=> Aminoimidazole ribotide. ATP + 2-(Formamido)-N1-(5'-phosphoribosyl)acetamidine <=> ADP + Orthophosphate + Aminoimidazole ribotide (R04208, EC 6.3.3.1). Catalysed by phosphoribosylformylglycinamidine cyclo-ligase: H045_13410.
6) Aminoimidazole ribotide <=> 5-Carboxyamino-1-(5-phospho-D-ribosyl)imidazole. ATP + Aminoimidazole ribotide + HCO3- <=> ADP + Orthophosphate + 5-Carboxyamino-1-(5-phospho-D-ribosyl)imidazole (R07404, EC 6.3.4.18). Catalysed by 5-(carboxyamino)imidazole ribonucleotide synthase: H045_20620.
7) 5-Carboxyamino-1-(5-phospho-D-ribosyl)imidazole <=> 1-(5-Phospho-D-ribosyl)-5-amino-4-imidazolecarboxylate (R07405, EC 5.4.99.18). Catalysed by 5-(carboxyamino)imidazole ribonucleotide mutase: purE (H045_20625).
8) 1-(5-Phospho-D-ribosyl)-5-amino-4-imidazolecarboxylate <=> 1-(5'-Phosphoribosyl)-5-amino-4-(N-succinocarboxamide)-imidazole. ATP + 1-(5-Phospho-D-ribosyl)-5-amino-4-imidazolecarboxylate + L-Aspartate <=> ADP + Orthophosphate + 1-(5'-Phosphoribosyl)-5-amino-4-(N-succinocarboxamide)-imidazole (R04591, EC 6.3.2.6). Catalysed by phosphoribosylaminoimidazole-succinocarboxamide synthase: H045_03995.
9) 1-(5'-Phosphoribosyl)-5-amino-4-(N-succinocarboxamide)-imidazole <=> 1-(5'-Phosphoribosyl)-5-amino-4-imidazolecarboxamide. 1-(5'-Phosphoribosyl)-5-amino-4-(N-succinocarboxamide)-imidazole <=> Fumarate + 1-(5'-Phosphoribosyl)-5-amino-4-imidazolecarboxamide (R04559, EC 4.3.2.2). Catalysed by adenylosuccinate lyase: H045_11255.
10) 1-(5'-Phosphoribosyl)-5-amino-4-imidazolecarboxamide <=> 1-(5'-Phosphoribosyl)-5-formamido-4-imidazolecarboxamide. 10-Formyltetrahydrofolate + 1-(5'-Phosphoribosyl)-5-amino-4-imidazolecarboxamide <=> Tetrahydrofolate + 1-(5'-Phosphoribosyl)-5-formamido-4-imidazolecarboxamide (R04560, EC 2.1.2.3). Catalysed by phosphoribosylaminoimidazolecarboxamide formyltransferase / IMP cyclohydrolase: purH (H045_23845).
11) 1-(5'-Phosphoribosyl)-5-formamido-4-imidazolecarboxamide <=> IMP. IMP + H2O <=> 1-(5'-Phosphoribosyl)-5-formamido-4-imidazolecarboxamide (R01127, EC 3.5.4.10). Catalysed by phosphoribosylaminoimidazolecarboxamide formyltransferase / IMP cyclohydrolase: purH.

## Pentose phosphate pathway (Pentose phosphate cycle) (module M00004, complete in this genome)
1) beta-D-Glucose 6-phosphate <=> D-Glucono-1,5-lactone 6-phosphate. beta-D-Glucose 6-phosphate + NADP+ <=> D-Glucono-1,5-lactone 6-phosphate + NADPH + H+ (R02736, EC 1.1.1.363, 1.1.1.49). Catalysed by glucose-6-phosphate 1-dehydrogenase: H045_09790, H045_15135. Alternatively: beta-D-Glucose 6-phosphate + NAD+ <=> D-Glucono-1,5-lactone 6-phosphate + NADH + H+ (R10907, EC 1.1.1.363). Catalysed by glucose-6-phosphate 1-dehydrogenase: H045_09790, H045_15135.
2) D-Glucono-1,5-lactone 6-phosphate <=> 6-Phospho-D-gluconate. D-Glucono-1,5-lactone 6-phosphate + H2O <=> 6-Phospho-D-gluconate (R02035, EC 3.1.1.31). Catalysed by 6-phosphogluconolactonase: H045_15130; 6-phosphogluconolactonase: H045_09665.
3) 6-Phospho-D-gluconate <=> D-Ribulose 5-phosphate. 6-Phospho-D-gluconate + NADP+ <=> D-Ribulose 5-phosphate + CO2 + NADPH + H+ (R01528, EC 1.1.1.44). Catalysed by 6-phosphogluconate dehydrogenase: H045_09795. Alternatively: 6-Phospho-D-gluconate + NAD+ <=> D-Ribulose 5-phosphate + CO2 + NADH + H+ (R10221, EC 1.1.1.343). Catalysed by 6-phosphogluconate dehydrogenase: H045_09795.
